# Cardiolipin Biosynthesis CL(i-12:0/15:0/21:0/23:0) (SMP0679486)

Organism: Rattus norvegicus
Category: Metabolite Pathway / Metabolic
Propagated by homology from SMP0232423

## Description
Cardiolipin (CL) is an important component of the inner mitochondrial membrane where it constitutes about 20% of the total lipid composition. It is essential for the optimal function of numerous enzymes that are involved in mitochondrial energy metabolism (Wikipedia). Cardiolipin biosynthesis occurs mainly in the mitochondria, but there also exists an alternative synthesis route for CDP-diacylglycerol that takes place in the endoplasmic reticulum. This second route may supplement this pathway. All membrane-localized enzymes are coloured dark green in the image. First, dihydroxyacetone phosphate (or glycerone phosphate) from glycolysis is used by the cytosolic enzyme glycerol-3-phosphate dehydrogenase [NAD(+)] to synthesize sn-glycerol 3-phosphate. Second, the mitochondrial outer membrane enzyme glycerol-3-phosphate acyltransferase esterifies an acyl-group to the sn-1 position of sn-glycerol 3-phosphate to form 1-acyl-sn-glycerol 3-phosphate (lysophosphatidic acid or LPA). Third, the enzyme 1-acyl-sn-glycerol-3-phosphate acyltransferase converts LPA into phosphatidic acid (PA or 1,2-diacyl-sn-glycerol 3-phosphate) by esterifying an acyl-group to the sn-2 position of the glycerol backbone. PA is then transferred to the inner mitochondrial membrane to continue cardiolipin synthesis. Fourth, magnesium-dependent phosphatidate cytidylyltransferase catalyzes the conversion of PA into CDP-diacylglycerol. Fifth, CDP-diacylglycerol--glycerol-3-phosphate 3-phosphatidyltransferase synthesizes phosphatidylglycerophosphate (PGP). Sixth, phosphatidylglycerophosphatase and protein-tyrosine phosphatase dephosphorylates PGP to form phosphatidylglycerol (PG). Last, cardiolipin synthase catalyzes the synthesis of cardiolipin by transferring a phosphatidyl group from a second CDP-diacylglycerol to PG. It requires a divalent metal cation cofactor.

## References
PMID 15057822, PMID 22673903, PMID 15489334, PMID 15632090